# Cardiolipin Biosynthesis CL(18:0/22:5(7Z,10Z,13Z,16Z,19Z)/20:4(5Z,8Z,11Z,14Z)/18:4(6Z,9Z,12Z,15Z)) (SMP0651465)

Organism: Rattus norvegicus
Category: Metabolite Pathway / Metabolic

## Summary
Cardiolipin (CL) is an important component of the inner mitochondrial membrane where it constitutes about 20% of the total lipid composition. It is essential for the optimal function of numerous enzymes that are involved in mitochondrial energy metabolism (Wikipedia). Cardiolipin biosynthesis occurs mainly in the mitochondria, but there also exists an alternative synthesis route for CDP-diacylglycerol that takes place in the endoplasmic reticulum. This second route may supplement this pathway. All membrane-localized enzymes are coloured dark green in the image. First, dihydroxyacetone phosphate (or glycerone phosphate) from glycolysis is used by the cytosolic enzyme glycerol-3-phosphate dehydrogenase [NAD(+)] to synthesize sn-glycerol 3-phosphate. Second, the mitochondrial outer membrane enzyme glycerol-3-phosphate acyltransferase esterifies an acyl-group to the sn-1 position of sn-glycerol 3-phosphate to form 1-acyl-sn-glycerol 3-phosphate (lysophosphatidic acid or LPA). Third, the enzyme 1-acyl-sn-glycerol-3-phosphate acyltransferase converts LPA into phosphatidic acid (PA or 1,2-diacyl-sn-glycerol 3-phosphate) by esterifying an acyl-group to the sn-2 position of the glycerol backbone. PA is then transferred to the inner mitochondrial membrane to continue cardiolipin synthesis. Fourth, magnesium-dependent phosphatidate cytidylyltransferase catalyzes the conversion of PA into CDP-diacylglycerol. Fifth, CDP-diacylglycerol--glycerol-3-phosphate 3-phosphatidyltransferase synthesizes phosphatidylglycerophosphate (PGP). Sixth, phosphatidylglycerophosphatase and protein-tyrosine phosphatase dephosphorylates PGP to form phosphatidylglycerol (PG). Last, cardiolipin synthase catalyzes the synthesis of cardiolipin by transferring a phosphatidyl group from a second CDP-diacylglycerol to PG. It requires a divalent metal cation cofactor.

## References
PMID 15057822, PMID 22673903, PMID 15489334, PMID 15632090